Path2Models BMID000000142692: genome-scale metabolic model of Borrelia afzelii HLJ01
Generated automatically from KEGG and MetaCyc with the SuBliMinaL Toolbox for the Path2Models project (PMID 24180668). The file also holds 353 placeholder transport steps without genes, one for each metabolite, which are not listed.

The model has 247 reactions, 649 metabolites and 144 genes. Metabolites by compartment: intracellular 309, extracellular 307, biomass 33.
The model assigns no subsystems; reactions are grouped by the KEGG pathway of their KEGG reaction, so a group may be only a fragment of its pathway. Arrows are two-way because the pipeline did not curate directions.

Subsystems (reactions, genes):
- Pyrimidine metabolism: 44, 21
- Purine metabolism: 31, 24
- Aminoacyl-tRNA biosynthesis: 23, 24
- Glycolysis / Gluconeogenesis: 18, 14
- Amino sugar and nucleotide sugar metabolism: 15, 13
- Peptidoglycan biosynthesis: 14, 10
- Methane metabolism: 11, 8
- Pentose phosphate pathway: 11, 9
- Fructose and mannose metabolism: 10, 8
- Pyruvate metabolism: 10, 6
- Terpenoid backbone biosynthesis: 10, 9
- Pantothenate and CoA biosynthesis: 10, 5
- Carbon fixation in photosynthetic organisms: 8, 6
- Glycerophospholipid metabolism: 8, 7
- Starch and sucrose metabolism: 7, 7
- One carbon pool by folate: 7, 3
- Nicotinate and nicotinamide metabolism: 7, 4
- Carbon fixation pathways in prokaryotes: 6, 5
- Vitamin B6 metabolism: 6, 1
- Galactose metabolism: 5, 2
- Propanoate metabolism: 5, 5
- Cysteine and methionine metabolism: 5, 5
- Selenocompound metabolism: 5, 3
- Glycine, serine and threonine metabolism: 4, 2
- Inositol phosphate metabolism: 4, 2
- Glutathione metabolism: 4, 4
- Glyoxylate and dicarboxylate metabolism: 4, 3
- Glycerolipid metabolism: 4, 3
- Fatty acid degradation: 3, 3
- Arginine and proline metabolism: 3, 2
- D-Glutamine and D-glutamate metabolism: 3, 3
- Porphyrin and chlorophyll metabolism: 3, 2
- Fatty acid elongation: 2, 3
- Synthesis and degradation of ketone bodies: 2, 2
- Valine, leucine and isoleucine degradation: 2, 2
- Butanoate metabolism: 2, 2
- Lysine biosynthesis: 2, 2
- Taurine and hypotaurine metabolism: 2, 2
- D-Alanine metabolism: 2, 2
- Pentose and glucuronate interconversions: 1, 1
- Fatty acid biosynthesis: 1, 2
- Lysine degradation: 1, 1
- Benzoate degradation: 1, 1
- Tryptophan metabolism: 1, 1
- Cyanoamino acid metabolism: 1, 1
- Streptomycin biosynthesis: 1, 1
- Alanine, aspartate and glutamate metabolism: 1, 1
- Biosynthesis of unsaturated fatty acids: 1, 2
- Zeatin biosynthesis: 1, 1
- Reactions with no subsystem: 1, 0

Biomass reaction BIOMASS_REACTION: glycine + L-tyrosine zwitterion + L-aspartate(1-) + L-lysinium(1+) + L-threonine zwitterion + L-isoleucine zwitterion + L-leucine zwitterion + L-valine zwitterion + L-argininium(1+) + L-asparagine zwitterion + glutamate(1-) + L-glutamine zwitterion + L-proline + L-histidine zwitterion + L-alanine zwitterion + L-serine + L-cysteine zwitterion + L-methionine zwitterion + L-phenylalanine + L-tryptophan zwitterion + AMP + GMP(3-) + CMP + UMP(2-) + dAMP + dGMP(2-) + dCMP(2-) + dTMP + glycogen + ATP => ADP + phosphate + biomass